Pinene, camphor and geraniol degradation - Mycobacterium avium subsp. paratuberculosis MAP4
KEGG pathway mao00907
Organism: Mycobacterium avium subsp. paratuberculosis MAP4 (Prokaryotes > Bacteria > Actinomycetota > Mycobacterium)
Derived from the reference map by orthology, which does not show that the pathway is active here.
Only part of this genome's gene assignments is listed here.
Class: Metabolism > Metabolism of terpenoids and polyketides

Reactions:
3-Hydroxy-3-(4-methylpent-3-en-1-yl)glutaryl-CoA => 7-Methyl-3-oxo-6-octenoyl-CoA. 3-Hydroxy-3-(4-methylpent-3-en-1-yl)glutaryl-CoA <=> 7-Methyl-3-oxo-6-octenoyl-CoA + Acetate (R08090, EC 4.1.3.4). Catalysed by hydroxymethylglutaryl-CoA lyase: MAP4_0595.
7-Methyl-3-oxo-6-octenoyl-CoA => 5-Methylhex-4-enoyl-CoA. 7-Methyl-3-oxo-6-octenoyl-CoA + CoA <=> 5-Methylhex-4-enoyl-CoA + Acetyl-CoA (R08091, EC 2.3.1.16). Catalysed by acetyl-CoA acyltransferase: MAP4_0447, MAP4_0910, MAP4_1172, MAP4_1764, MAP4_3139, MAP4_3178.
(2E)-5-Methylhexa-2,4-dienoyl-CoA => 3-Hydroxy-5-methylhex-4-enoyl-CoA. (2E)-5-Methylhexa-2,4-dienoyl-CoA + H2O <=> 3-Hydroxy-5-methylhex-4-enoyl-CoA (R08093, EC 4.2.1.17). Catalysed by enoyl-CoA hydratase: MAP4_0711, MAP4_1517, MAP4_2656, MAP4_2840; 3-hydroxyacyl-CoA dehydrogenase / enoyl-CoA hydratase / 3-hydroxybutyryl-CoA epimerase: MAP4_2117, MAP4_3069.
3-Hydroxy-5-methylhex-4-enoyl-CoA => 5-Methyl-3-oxo-4-hexenoyl-CoA. 3-Hydroxy-5-methylhex-4-enoyl-CoA + NAD+ <=> 5-Methyl-3-oxo-4-hexenoyl-CoA + NADH + H+ (R08094, EC 1.1.1.35). Catalysed by 3-hydroxyacyl-CoA dehydrogenase / enoyl-CoA hydratase / 3-hydroxybutyryl-CoA epimerase: MAP4_2117, MAP4_3069.
5-Methyl-3-oxo-4-hexenoyl-CoA => 3-Methylcrotonyl-CoA. 5-Methyl-3-oxo-4-hexenoyl-CoA + CoA <=> 3-Methylcrotonyl-CoA + Acetyl-CoA (R08095, EC 2.3.1.16). Catalysed by acetyl-CoA acyltransferase: MAP4_0447, MAP4_0910, MAP4_1172, MAP4_1764, MAP4_3139, MAP4_3178.
cis-2-Methyl-5-isopropylhexa-2,5-dienoyl-CoA => 3-Hydroxy-2,6-dimethyl-5-methylene-heptanoyl-CoA. cis-2-Methyl-5-isopropylhexa-2,5-dienoyl-CoA + H2O <=> 3-Hydroxy-2,6-dimethyl-5-methylene-heptanoyl-CoA (R06411, EC 4.2.1.17). Catalysed by enoyl-CoA hydratase: MAP4_0711, MAP4_1517, MAP4_2656, MAP4_2840; 3-hydroxyacyl-CoA dehydrogenase / enoyl-CoA hydratase / 3-hydroxybutyryl-CoA epimerase: MAP4_2117, MAP4_3069.
trans-2-Methyl-5-isopropylhexa-2,5-dienoyl-CoA => 3-Hydroxy-2,6-dimethyl-5-methylene-heptanoyl-CoA. trans-2-Methyl-5-isopropylhexa-2,5-dienoyl-CoA + H2O <=> 3-Hydroxy-2,6-dimethyl-5-methylene-heptanoyl-CoA (R06412, EC 4.2.1.17). Catalysed by enoyl-CoA hydratase: MAP4_0711, MAP4_1517, MAP4_2656, MAP4_2840; 3-hydroxyacyl-CoA dehydrogenase / enoyl-CoA hydratase / 3-hydroxybutyryl-CoA epimerase: MAP4_2117, MAP4_3069.
Links (R)-(+)-Citronellal and Citronellate. (R)-(+)-Citronellal + NAD+ + H2O <=> Citronellate + NADH + H+ (R08087, EC 1.2.1.-). Catalysed by citronellol/citronellal dehydrogenase: MAP4_0460.
Links (S)-(-)-Citronellal and Citronellate. (S)-(-)-Citronellal + NAD+ + H2O <=> Citronellate + NADH + H+ (R08096, EC 1.2.1.-). Catalysed by citronellol/citronellal dehydrogenase: MAP4_0460.
Links beta-Citronellol and (R)-(+)-Citronellal. beta-Citronellol + NAD+ <=> (R)-(+)-Citronellal + NADH + H+ (R10125, EC 1.1.1.-). Catalysed by citronellol/citronellal dehydrogenase: MAP4_0460.
Links (-)-Citronellol and (S)-(-)-Citronellal. (-)-Citronellol + NAD+ <=> (S)-(-)-Citronellal + NADH + H+ (R10126, EC 1.1.1.-). Catalysed by citronellol/citronellal dehydrogenase: MAP4_0460.
